1496.5987.PATRIC.KEGGprot.bhi (csbl/cdifficile_diet_interactions): Pentose and glucuronate interconversions
Organism: an organism or community that the file does not name
10 reactions and 18 genes.
The model file names no subsystems; reactions are grouped by the subsystem or pathway that their identifiers have in BiGG, VMH, KEGG or MetaCyc, so a group may be only a fragment of its pathway.
The model names genes by KEGG entries, such as cdf:CD630_04900. These are probably homologs, not this organism's own genes.

- Xylitol + NAD <-> D-Lyxulose + NADH + H+ in the cytosol. 2,3-cis-polyol(DPN) dehydrogenase (C3-5) (EC 1.1.1.9), encoded by cdf:CD630_04900 or cdf:CD630_23240 or cdf:CD630_23230 or cdf:CD630_22790.
- ATP + D-Lyxulose <-> ADP + H+ + D-Xylulose5-phosphate in the cytosol. Xylulokinase (EC 2.7.1.17), encoded by cdf:CD630_30650.
- L-ribulose-5-phosphate <-> D-Xylulose5-phosphate in the cytosol. L-ribulose-5-phosphate 4-epimerase (EC 5.1.3.4), encoded by cdf:CD630_22780.
- alpha-D-Xylose <-> D-Lyxulose in the cytosol. D-xylose aldose-ketose-isomerase (EC 5.3.1.5), encoded by cdf:CD630_30640.
- 2-Dehydro-3-deoxy-D-xylonate <-> Glycolaldehyde + Pyruvate in the cytosol. 2-Dehydro-3-Deoxy-D-Pentonate Glycolaldehyde-Lyase (Pyruvate-Forming) (EC 4.1.2.28), encoded by lrs:PX52LOC_00995 or cdf:CD630_30000.
- L-Xylulose 1-phosphate <-> Glycerone-phosphate + Glycolaldehyde in the cytosol. L-Xylulose 1-Phosphate Glycolaldehyde-Lyase (Glycerone-Phosphate-Forming) (EC 4.1.2.19), encoded by ceu:A7L45_04855.
- D-Altronate -> H2O + 2-keto-3-deoxygluconate in the cytosol. D-Altronate Hydro-Lyase (2-Dehydro-3-Deoxy-D-Gluconate-Forming) (EC 4.2.1.7), encoded by cdf:CD630_30030 or cdf:CD630_28710 or cdf:CD630_30020 or cdf:CD630_28720.
- L-Lyxulose + ATP <-> ADP + H+ + L-Xylulose 1-phosphate in the cytosol. Atp:L-Xylulose 1-Phosphotransferase (EC 2.7.1.5), encoded by csr:Cspa_c38180.
- 2,5-Dioxopentanoate + H2O + NADP <-> NADPH + 2-Oxoglutarate + 2 H+ in the cytosol. 2,5-dioxopentanoate:NADP+ 5-oxidoreductase (EC 1.2.1.26, 1.2.1.3), encoded by cdf:CD630_22060.
- UTP + Glucose-1-phosphate <-> PPi + UDP-glucose in the cytosol. GALU (EC 2.7.7.9), encoded by cdc:CD196_2556 or cdf:CD630_34880.

Genes: cdf:CD630_04900, cdf:CD630_23240, cdf:CD630_23230, cdf:CD630_22790, lrs:PX52LOC_00995, cdf:CD630_30000, ceu:A7L45_04855, cdf:CD630_30030, cdf:CD630_28710, cdf:CD630_30020, cdf:CD630_28720, cdf:CD630_22780, cdf:CD630_30650, csr:Cspa_c38180, cdf:CD630_30640, cdf:CD630_22060, cdc:CD196_2556, cdf:CD630_34880